# Metabolic pathways - Gordonia sp. KTR9 (part 7 of 9)
KEGG pathway gor01100
Organism: Gordonia sp. KTR9 (Prokaryotes > Bacteria > Actinomycetota > Gordonia)
Derived from the reference map by orthology, which does not show that the pathway is active here.

Further reactions
* Pyruvate <=> (S)-Lactate. (S)-Lactate + 2 Ferricytochrome c <=> Pyruvate + 2 Ferrocytochrome c + 2 H+ (R00196, EC 1.1.2.3). Catalysed by L-lactate dehydrogenase (cytochrome): KTR9_1577.
* (S)-Lactate <=> Acetate. (S)-Lactate + Oxygen <=> Acetate + CO2 + H2O (R00319, EC 1.13.12.4). Catalysed by lactate 2-monooxygenase: KTR9_4459.
* Acetate <=> Acetyl adenylate. ATP + Acetate <=> Diphosphate + Acetyl adenylate (R00316, EC 6.2.1.1). Catalysed by acetyl-CoA synthetase: KTR9_0072, KTR9_0423, KTR9_3996.
* Acetyl adenylate <=> Acetyl-CoA. Acetyl adenylate + CoA <=> AMP + Acetyl-CoA (R00236, EC 6.2.1.1). Catalysed by acetyl-CoA synthetase: KTR9_0072, KTR9_0423, KTR9_3996.
* Acetaldehyde <=> Acetate. Acetaldehyde + NAD+ + H2O <=> Acetate + NADH + H+ (R00710, EC 1.2.1.3). Catalysed by aldehyde dehydrogenase (NAD+): KTR9_0526, KTR9_0555, KTR9_0570, KTR9_0856, KTR9_1017, KTR9_1518, KTR9_2818, KTR9_2839, KTR9_2849, KTR9_3787, KTR9_4345.
* Acetyl phosphate <=> Acetate. Acetyl phosphate + H2O <=> Acetate + Orthophosphate (R00317, EC 3.6.1.7). Catalysed by acylphosphatase: KTR9_2006.
* Pyruvate <=> Acetyl-CoA. Pyruvate + CoA + NAD+ <=> Acetyl-CoA + CO2 + NADH + H+ (R00209, EC 1.2.1.104). Catalysed by pyruvate dehydrogenase E1 component: KTR9_3112; dihydrolipoyl dehydrogenase: KTR9_0639; pyruvate dehydrogenase E2 component (dihydrolipoyllysine-residue acetyltransferase): KTR9_3065.
* Pyruvate <=> (S)-Lactate. (S)-Lactate + NAD+ <=> Pyruvate + NADH + H+ (R00703, EC 1.1.1.27). Catalysed by L-lactate dehydrogenase: KTR9_0979.
* Pyruvate <=> L-Cysteine. L-Cysteine + H2O <=> Hydrogen sulfide + Pyruvate + Ammonia (R00782, EC 4.4.1.28). Catalysed by L-cysteine desulfidase: KTR9_0934.
* D-Alanine <=> D-Alanyl-D-alanine. ATP + 2 D-Alanine <=> ADP + Orthophosphate + D-Alanyl-D-alanine (R01150, EC 6.3.2.4). Catalysed by D-alanine-D-alanine ligase: KTR9_0338.
* Pyruvate <=> Mercaptopyruvate. Mercaptopyruvate + Thioredoxin <=> Hydrogen sulfide + Pyruvate + Thioredoxin disulfide (R03105, EC 2.8.1.2). Catalysed by thiosulfate/3-mercaptopyruvate sulfurtransferase: KTR9_1773, KTR9_2190, KTR9_3868, KTR9_4082.
* Pyruvate <=> Acetate. Pyruvate + Ubiquinone + H2O <=> Acetate + Ubiquinol + CO2 (R03145, EC 1.2.5.1). Catalysed by pyruvate dehydrogenase (quinone): KTR9_2672.
* L-Cysteine + [Enzyme]-cysteine <=> [Enzyme]-S-sulfanylcysteine. [Enzyme]-cysteine + L-Cysteine <=> [Enzyme]-S-sulfanylcysteine + L-Alanine (R07460, EC 2.8.1.7). Catalysed by cysteine desulfurase: KTR9_3293.
* 3-Sulfino-L-alanine <=> Hypotaurine. 3-Sulfino-L-alanine <=> Hypotaurine + CO2 (R02466, EC 4.1.1.15). Catalysed by glutamate decarboxylase: KTR9_0340.
* Taurine <=> L-Cysteate. L-Cysteate <=> Taurine + CO2 (R01682, EC 4.1.1.15). Catalysed by glutamate decarboxylase: KTR9_0340.
* Phosphoenolpyruvate <=> Pyruvate. Nucleoside triphosphate + Pyruvate <=> NDP + Phosphoenolpyruvate (R02320, EC 2.7.1.40). Catalysed by pyruvate kinase: KTR9_2558, KTR9_2937, KTR9_3150.
* Phosphoenolpyruvate <=> Enolpyruvoyl-2-diphospho-5'-guanosine. Phosphoenolpyruvate + GTP <=> Enolpyruvoyl-2-diphospho-5'-guanosine + Diphosphate (R12646, EC 2.7.7.105). Catalysed by 2-phospho-L-lactate/phosphoenolpyruvate guanylyltransferase: KTR9_3249.
* Enolpyruvoyl-2-diphospho-5'-guanosine <=> Dehydro coenzyme F420-0. Enolpyruvoyl-2-diphospho-5'-guanosine + 7,8-Didemethyl-8-hydroxy-5-deazariboflavin <=> GMP + Dehydro coenzyme F420-0 (R12648, EC 2.7.8.28). Catalysed by LPPG:FO 2-phospho-L-lactate transferase: KTR9_3342.
* Dehydro coenzyme F420-0 <=> Coenzyme F420-0. Coenzyme F420-0 + FMN <=> Dehydro coenzyme F420-0 + Reduced FMN (R12720, EC 1.3.8.17). Catalysed by dehydro coenzyme F420 reductase / coenzyme F420-0:L-glutamate ligase / coenzyme F420-1:gamma-L-glutamate ligase: KTR9_3343.
* Oxaloacetate <=> L-Aspartate. L-Aspartate + H2O + Oxygen <=> Oxaloacetate + Ammonia + Hydrogen peroxide (R00357, EC 1.4.3.16). Catalysed by L-aspartate oxidase: KTR9_4525.
* Glyoxylate <=> Glycolate. Glycolate + NAD+ <=> Glyoxylate + NADH + H+ (R00717, EC 1.1.1.26). Catalysed by glyoxylate reductase: KTR9_3054.
* 2-Oxoglutarate <=> Succinyl-CoA. 2-Oxoglutarate + CoA + NAD+ <=> Succinyl-CoA + CO2 + NADH + H+ (R08549, EC 1.2.1.105). Catalysed by dihydrolipoyl dehydrogenase: KTR9_0639; multifunctional 2-oxoglutarate metabolism enzyme: KTR9_1831.
* D-Glutamate <=> D-Glutamine. D-Glutamine + H2O <=> D-Glutamate + Ammonia (R01579, EC 3.5.1.2). Catalysed by glutaminase: KTR9_1019, KTR9_1881; phosphoribosylformylglycinamidine synthase subunit PurQ / glutaminase: KTR9_0761.
* (3S)-Citramalyl-CoA <=> (S)-2-Methylmalate. Succinyl-CoA + (S)-2-Methylmalate <=> Succinate + (3S)-Citramalyl-CoA (R03154, EC 2.8.3.22). Catalysed by itaconate CoA-transferase: KTR9_4575.
* Lanosterol <=> 4,4-Dimethyl-5alpha-cholesta-8,14,24-trien-3beta-ol. Lanosterol + 6 Reduced ferredoxin + 6 H+ + 3 Oxygen <=> 4,4-Dimethyl-5alpha-cholesta-8,14,24-trien-3beta-ol + Formate + 6 Oxidized ferredoxin + 4 H2O (R12323, EC 1.14.15.36). Catalysed by sterol 14alpha-demethylase: KTR9_3783.
* Succinate semialdehyde <=> 2,4-Dihydroxyhept-2-enedioate. Succinate semialdehyde + Pyruvate <=> 2,4-Dihydroxyhept-2-enedioate (R01647, EC 4.1.2.52). Catalysed by 4-hydroxy-2-oxoheptanedioate aldolase: KTR9_4328.
* 2-Hydroxy-2,4-pentadienoate <=> 2-Hydroxy-6-oxonona-2,4-diene-1,9-dioate. 2-Hydroxy-2,4-pentadienoate + Succinate <=> 2-Hydroxy-6-oxonona-2,4-diene-1,9-dioate + H2O (R02603, EC 3.7.1.14). Catalysed by 2-hydroxy-6-oxonona-2,4-dienedioate hydrolase: KTR9_1264, KTR9_1268.
* 2-Methylpropanoyl-CoA <=> 2-Methylprop-2-enoyl-CoA. 2-Methylpropanoyl-CoA + Acceptor <=> 2-Methylprop-2-enoyl-CoA + Reduced acceptor (R02661, EC 1.3.8.5, 1.3.8.7). Catalysed by acyl-CoA dehydrogenase: KTR9_0548, KTR9_0721, KTR9_0807, KTR9_1148, KTR9_1549, KTR9_3505, KTR9_3769, KTR9_4430, KTR9_4455, KTR9_4552, KTR9_4722; short-chain 2-methylacyl-CoA dehydrogenase: KTR9_1273.
* 2-Methylprop-2-enoyl-CoA <=> (S)-3-Hydroxyisobutyryl-CoA. 2-Methylprop-2-enoyl-CoA + H2O <=> (S)-3-Hydroxyisobutyryl-CoA (R04224, EC 4.2.1.17). Catalysed by enoyl-CoA hydratase: KTR9_0809, KTR9_3312, KTR9_4097; 3-hydroxyacyl-CoA dehydrogenase / enoyl-CoA hydratase / 3-hydroxybutyryl-CoA epimerase: KTR9_4411.
* (S)-3-Hydroxyisobutyrate <=> (S)-Methylmalonate semialdehyde. (S)-3-Hydroxyisobutyrate + NAD+ <=> (S)-Methylmalonate semialdehyde + NADH + H+ (R05066, EC 1.1.1.31). Catalysed by 3-hydroxyisobutyrate dehydrogenase: KTR9_3835.
* (S)-Methylmalonate semialdehyde <=> Propanoyl-CoA. (S)-Methylmalonate semialdehyde + CoA + NAD+ <=> Propanoyl-CoA + CO2 + NADH + H+ (R00935, EC 1.2.1.27). Catalysed by malonate-semialdehyde dehydrogenase (acetylating) / methylmalonate-semialdehyde dehydrogenase: KTR9_3837.
* (S)-Methylmalonate semialdehyde <=> Methylmalonate. (S)-Methylmalonate semialdehyde + NAD+ + H2O <=> Methylmalonate + NADH + H+ (R03869, EC 1.2.1.3). Catalysed by aldehyde dehydrogenase (NAD+): KTR9_0526, KTR9_0555, KTR9_0570, KTR9_0856, KTR9_1017, KTR9_1518, KTR9_2818, KTR9_2839, KTR9_2849, KTR9_3787, KTR9_4345.
* 2-Phenylacetamide <=> Phenylacetic acid. 2-Phenylacetamide + H2O <=> Phenylacetic acid + Ammonia (R02540, EC 3.5.1.4). Catalysed by amidase: KTR9_0589, KTR9_2538, KTR9_4537.
* Phenylacetic acid <=> Phenylacetaldehyde. Phenylacetaldehyde + NAD+ + H2O <=> Phenylacetic acid + NADH + H+ (R02536, EC 1.2.1.39). Catalysed by phenylacetaldehyde dehydrogenase: KTR9_3764.
* L-Phenylalanine <=> 2-Phenylacetamide. L-Phenylalanine + Oxygen <=> 2-Phenylacetamide + CO2 (R00698, EC 1.11.1.21). Catalysed by catalase-peroxidase: KTR9_2601, KTR9_4051.
* 4-Hydroxyphenylacetaldehyde <=> 4-Hydroxyphenylacetate. 4-Hydroxyphenylacetaldehyde + NAD+ + H2O <=> 4-Hydroxyphenylacetate + NADH + H+ (R02695, EC 1.2.1.39). Catalysed by phenylacetaldehyde dehydrogenase: KTR9_3764.
* Mandelonitrile <=> Prunasin. Prunasin + H2O <=> Mandelonitrile + D-Glucose (R02558, EC 3.2.1.21). Catalysed by beta-glucosidase: KTR9_0622; beta-glucosidase: KTR9_1389.
* Prunasin <=> Amygdalin. Prunasin + D-Glucose <=> Amygdalin + H2O (R02985, EC 3.2.1.21). Catalysed by beta-glucosidase: KTR9_0622; beta-glucosidase: KTR9_1389.
* Isoquercitrin <=> Rutin. Rutin + H2O <=> Isoquercitrin + beta-L-Rhamnose (R13063, EC 3.2.1.40). Catalysed by alpha-L-rhamnosidase: KTR9_2812.
* Quercetin <=> Isoquercitrin. Isoquercitrin + H2O <=> Quercetin + beta-D-Glucose (R13065, EC 3.2.1.21). Catalysed by beta-glucosidase: KTR9_0622; beta-glucosidase: KTR9_1389.
* 4-Coumaryl alcohol <=> p-Hydroxyphenyl lignin (R04007, EC 1.11.1.21). Catalysed by catalase-peroxidase: KTR9_2601, KTR9_4051.
* Coniferyl alcohol <=> Guaiacyl lignin (R02596, EC 1.11.1.21). Catalysed by catalase-peroxidase: KTR9_2601, KTR9_4051.
* Sinapyl alcohol <=> Syringyl lignin (R03919, EC 1.11.1.21). Catalysed by catalase-peroxidase: KTR9_2601, KTR9_4051.
* Itaconate <=> Itaconyl-CoA. ATP + Itaconate + CoA <=> ADP + Orthophosphate + Itaconyl-CoA (R02404, EC 6.2.1.5). Catalysed by succinyl-CoA synthetase alpha subunit: KTR9_1248; succinyl-CoA synthetase beta subunit: KTR9_1247.
* Itaconate <=> Itaconyl-CoA. Succinyl-CoA + Itaconate <=> Succinate + Itaconyl-CoA (R02407, EC 2.8.3.-). Catalysed by itaconate CoA-transferase: KTR9_4575.
* D-Fructose 6-phosphate <=> D-Fructose 1,6-bisphosphate. Diphosphate + D-Fructose 6-phosphate <=> Orthophosphate + D-Fructose 1,6-bisphosphate (R00764, EC 2.7.1.90). Catalysed by ATP-dependent phosphofructokinase / diphosphate-dependent phosphofructokinase: KTR9_3278.
* GTP <=> GMP. GTP + H2O <=> GMP + Diphosphate (R00426, EC 3.6.1.9). Catalysed by nucleoside triphosphate diphosphatase: KTR9_1475.
* GTP <=> Guanosine 3'-diphosphate 5'-triphosphate. ATP + GTP <=> AMP + Guanosine 3'-diphosphate 5'-triphosphate (R00429, EC 2.7.6.5). Catalysed by GTP diphosphokinase / guanosine-3',5'-bis(diphosphate) 3'-diphosphatase: KTR9_2225; GTP pyrophosphokinase: KTR9_2199.
* Guanosine 3'-diphosphate 5'-triphosphate <=> Guanosine 3',5'-bis(diphosphate). Guanosine 3'-diphosphate 5'-triphosphate + H2O <=> Guanosine 3',5'-bis(diphosphate) + Orthophosphate (R03409, EC 3.6.1.11, 3.6.1.40). Catalysed by exopolyphosphatase / guanosine-5'-triphosphate,3'-diphosphate pyrophosphatase: KTR9_0900, KTR9_1492.
* Guanosine 3',5'-bis(diphosphate) <=> GDP. Guanosine 3',5'-bis(diphosphate) + H2O <=> GDP + Diphosphate (R00336, EC 3.1.7.2). Catalysed by GTP diphosphokinase / guanosine-3',5'-bis(diphosphate) 3'-diphosphatase: KTR9_2225.
* GDP <=> GTP. GTP + Pyruvate <=> GDP + Phosphoenolpyruvate (R00430, EC 2.7.1.40). Catalysed by pyruvate kinase: KTR9_2558, KTR9_2937, KTR9_3150.
* GTP <=> 3',5'-Cyclic GMP. GTP <=> 3',5'-Cyclic GMP + Diphosphate (R00434, EC 4.6.1.1). Catalysed by adenylate cyclase: KTR9_0438, KTR9_1087, KTR9_4442, KTR9_4729.
* Guanosine <=> Guanine. Guanosine + H2O <=> Guanine + D-Ribose (R01677, EC 3.2.2.1). Catalysed by purine nucleosidase: KTR9_2339.
* Guanine <=> GMP. GMP + Diphosphate <=> Guanine + 5-Phospho-alpha-D-ribose 1-diphosphate (R01229, EC 2.4.2.8). Catalysed by hypoxanthine phosphoribosyltransferase: KTR9_3946.
* Xanthosine <=> Xanthine. Xanthosine + H2O <=> Xanthine + D-Ribose (R02143, EC 3.2.2.1). Catalysed by purine nucleosidase: KTR9_2339.
* Xanthine <=> Xanthosine 5'-phosphate. Xanthosine 5'-phosphate + Diphosphate <=> Xanthine + 5-Phospho-alpha-D-ribose 1-diphosphate (R02142, EC 2.4.2.8). Catalysed by hypoxanthine phosphoribosyltransferase: KTR9_3946.
* Xanthosine <=> Xanthine. Xanthosine + Orthophosphate <=> Xanthine + alpha-D-Ribose 1-phosphate (R02297, EC 2.4.2.1). Catalysed by purine-nucleoside phosphorylase: KTR9_1720.
* dGTP <=> dGMP. dGTP + H2O <=> dGMP + Diphosphate (R01855, EC 3.6.1.-). Catalysed by XTP/dITP diphosphohydrolase: KTR9_1904.
* dGTP <=> Deoxyguanosine. dGTP + H2O <=> Deoxyguanosine + Triphosphate (R01856, EC 3.1.5.1). Catalysed by dGTPase: KTR9_3141.
* Deoxyguanosine <=> Guanine. Deoxyguanosine + Orthophosphate <=> Guanine + 2-Deoxy-D-ribose 1-phosphate (R01969, EC 2.4.2.1). Catalysed by purine-nucleoside phosphorylase: KTR9_1720.
* Dihydrofolate <=> Folate. Dihydrofolate + NAD+ <=> Folate + NADH + H+ (R02235, EC 1.5.1.3). Catalysed by dihydrofolate reductase: KTR9_2102.
* Folate <=> Tetrahydrofolate. Tetrahydrofolate + 2 NAD+ <=> Folate + 2 NADH + 2 H+ (R00937, EC 1.5.1.3). Catalysed by dihydrofolate reductase: KTR9_2102.
* Tetrahydrofolate <=> 10-Formyltetrahydrofolate. 10-Formyltetrahydrofolate + H2O <=> Formate + Tetrahydrofolate (R00944, EC 3.5.1.10). Catalysed by formyltetrahydrofolate deformylase: KTR9_0672, KTR9_1191.
* Folinic acid <=> 5,10-Methenyltetrahydrofolate. ATP + Folinic acid + H+ <=> ADP + Orthophosphate + 5,10-Methenyltetrahydrofolate (R02301, EC 6.3.3.2). Catalysed by 5-formyltetrahydrofolate cyclo-ligase: KTR9_1326.
* Tetrahydrofolate <=> 10-Formyltetrahydrofolate. L-Methionyl-tRNA + 10-Formyltetrahydrofolate <=> Tetrahydrofolate + N-Formylmethionyl-tRNA (R03940, EC 2.1.2.9). Catalysed by methionyl-tRNA formyltransferase: KTR9_2265.
* Tetrahydrofolate <=> 5,10-Methenyltetrahydrofolate. 5'-Phosphoribosylglycinamide + 5,10-Methenyltetrahydrofolate + H2O <=> 5'-Phosphoribosyl-N-formylglycinamide + Tetrahydrofolate (R04326, EC 2.1.2.2). Catalysed by phosphoribosylglycinamide formyltransferase 1: KTR9_1281.
* Folate <=> Tetrahydrofolate. Tetrahydrofolate + 2 NADP+ <=> Folate + 2 NADPH + 2 H+ (R00940, EC 1.5.1.3). Catalysed by dihydrofolate reductase: KTR9_2102.
* Dihydrofolate <=> Folate. Dihydrofolate + NADP+ <=> Folate + NADPH + H+ (R02236, EC 1.5.1.3). Catalysed by dihydrofolate reductase: KTR9_2102.
* L-Methionine <=> Methanethiol. O-Acetyl-L-homoserine + Methanethiol <=> L-Methionine + Acetate (R00651, EC 2.5.1.49). Catalysed by O-acetylhomoserine (thiol)-lyase: KTR9_0253, KTR9_1694.
* Thiosulfate <=> Sulfite. Thiosulfate + Cyanide ion <=> Sulfite + Thiocyanate (R01931, EC 2.8.1.1). Catalysed by thiosulfate/3-mercaptopyruvate sulfurtransferase: KTR9_1773, KTR9_2190, KTR9_3868, KTR9_4082.
* Adenylyl sulfate <=> P1,P4-Bis(5'-adenosyl)tetraphosphate. Adenylyl sulfate + ATP <=> Sulfate + P1,P4-Bis(5'-adenosyl)tetraphosphate (R01618, EC 2.7.7.53). Catalysed by ATP adenylyltransferase: KTR9_2205.
* AMP <=> Adenosine. ATP + Adenosine <=> ADP + AMP (R00185, EC 2.7.1.20). Catalysed by adenosine kinase: KTR9_3056.
* Adenosine <=> Adenine. Adenosine + H2O <=> Adenine + D-Ribose (R01245, EC 3.2.2.1). Catalysed by purine nucleosidase: KTR9_2339.
* Adenosine <=> Adenine. Adenosine + Orthophosphate <=> Adenine + alpha-D-Ribose 1-phosphate (R01561, EC 2.4.2.1). Catalysed by purine-nucleoside phosphorylase: KTR9_1720; purine-nucleoside/S-methyl-5'-thioadenosine phosphorylase / adenosine deaminase: KTR9_3004.
* AMP <=> Adenine. AMP + Diphosphate <=> Adenine + 5-Phospho-alpha-D-ribose 1-diphosphate (R00190, EC 2.4.2.7). Catalysed by adenine phosphoribosyltransferase: KTR9_2224.
* P1,P4-Bis(5'-adenosyl)tetraphosphate <=> ADP. ADP + ATP <=> Orthophosphate + P1,P4-Bis(5'-adenosyl)tetraphosphate (R00126, EC 2.7.7.53). Catalysed by ATP adenylyltransferase: KTR9_2205.
* ATP <=> AMP. ATP + H2O <=> AMP + Diphosphate (R00087, EC 3.6.1.9). Catalysed by nucleoside triphosphate diphosphatase: KTR9_1475.
* ATP <=> 3',5'-Cyclic AMP. ATP <=> 3',5'-Cyclic AMP + Diphosphate (R00089, EC 4.6.1.1). Catalysed by adenylate cyclase: KTR9_0438, KTR9_1087, KTR9_4442, KTR9_4729.
* 3',5'-Cyclic AMP <=> AMP. 3',5'-Cyclic AMP + H2O <=> AMP (R00191, EC 3.1.4.53). Catalysed by 3',5'-cyclic-AMP phosphodiesterase: KTR9_4505.
* dATP <=> dADP. dATP + Pyruvate <=> dADP + Phosphoenolpyruvate (R01138, EC 2.7.1.40). Catalysed by pyruvate kinase: KTR9_2558, KTR9_2937, KTR9_3150.
* dADP <=> dAMP. ATP + dAMP <=> ADP + dADP (R01547, EC 2.7.4.3). Catalysed by adenylate kinase: KTR9_3649.
* Deoxyadenosine <=> Deoxyinosine. Deoxyadenosine + H2O <=> Deoxyinosine + Ammonia (R02556, EC 3.5.4.4). Catalysed by adenosine deaminase: KTR9_1713.
* Deoxyadenosine <=> Adenine. Deoxyadenosine + Orthophosphate <=> Adenine + 2-Deoxy-D-ribose 1-phosphate (R02557, EC 2.4.2.1). Catalysed by purine-nucleoside phosphorylase: KTR9_1720.
* Dimethyl sulfone <=> Methanesulfonic acid. Dimethyl sulfone + 2 Reduced FMN + 2 Oxygen <=> Methanesulfonic acid + Formaldehyde + 2 FMN + 2 H2O (R10203, EC 1.14.14.35). Catalysed by dimethylsulfone monooxygenase: KTR9_0252, KTR9_1500.
* Methanesulfonic acid <=> Sulfite. Methanesulfonic acid + Reduced FMN + Oxygen <=> FMN + Sulfite + H2O + Formaldehyde (R10206, EC 1.14.14.34, 1.14.14.5). Catalysed by FMN reductase: KTR9_3692, KTR9_4066; alkanesulfonate monooxygenase: KTR9_1499, KTR9_3453.
* Cob(I)yrinate a,c diamide <=> Adenosyl cobyrinate a,c diamide. Cob(I)yrinate a,c diamide + ATP <=> Adenosyl cobyrinate a,c diamide + Triphosphate (R05220, EC 2.5.1.17). Catalysed by cob(I)alamin adenosyltransferase: KTR9_1870; cob(I)alamin adenosyltransferase: KTR9_2062.
* 1-(5'-Phosphoribosyl)-5-amino-4-imidazolecarboxamide <=> 5-Amino-4-imidazolecarboxyamide. 1-(5'-Phosphoribosyl)-5-amino-4-imidazolecarboxamide + Diphosphate <=> 5-Amino-4-imidazolecarboxyamide + 5-Phospho-alpha-D-ribose 1-diphosphate (R04378, EC 2.4.2.7). Catalysed by adenine phosphoribosyltransferase: KTR9_2224.
* Inosine <=> Hypoxanthine. Inosine + H2O <=> Hypoxanthine + D-Ribose (R01770, EC 3.2.2.1). Catalysed by purine nucleosidase: KTR9_2339.
* Hypoxanthine <=> Deoxyinosine. Deoxyinosine + Orthophosphate <=> Hypoxanthine + 2-Deoxy-D-ribose 1-phosphate (R02748, EC 2.4.2.1). Catalysed by purine-nucleoside phosphorylase: KTR9_1720.
* IMP <=> Hypoxanthine. IMP + Diphosphate <=> Hypoxanthine + 5-Phospho-alpha-D-ribose 1-diphosphate (R01132, EC 2.4.2.8). Catalysed by hypoxanthine phosphoribosyltransferase: KTR9_3946.
* IMP <=> GMP. IMP + Ammonia + NADP+ <=> GMP + NADPH + H+ (R01134, EC 1.7.1.7). Catalysed by GMP reductase: KTR9_2639.
* Dimethylallyl diphosphate <=> tRNA containing 6-isopentenyladenosine. Dimethylallyl diphosphate + tRNA adenine <=> Diphosphate + tRNA containing 6-isopentenyladenosine (R01122, EC 2.5.1.75). Catalysed by tRNA dimethylallyltransferase: KTR9_2129.
* 3-Methyl-2-oxobutanoic acid <=> L-Valine. L-Valine + Pyruvate <=> 3-Methyl-2-oxobutanoic acid + L-Alanine (R01215, EC 2.6.1.66). Catalysed by alanine-synthesizing transaminase: KTR9_4205.
* D-Fructose <=> D-Fructose 6-phosphate. ATP + D-Fructose <=> ADP + D-Fructose 6-phosphate (R00760, EC 2.7.1.4). Catalysed by fructokinase: KTR9_1176.
* D-Fructose 1-phosphate <=> Glycerone phosphate. D-Fructose 1-phosphate <=> Glycerone phosphate + D-Glyceraldehyde (R02568, EC 4.1.2.13). Catalysed by fructose-bisphosphate aldolase, class II: KTR9_3988.
* D-Fructose 1-phosphate <=> D-Fructose 1,6-bisphosphate. ATP + D-Fructose 1-phosphate <=> ADP + D-Fructose 1,6-bisphosphate (R13203, EC 2.7.1.56). Catalysed by 1-phosphofructokinase: KTR9_2134.
* D-Fructose <=> D-Fructose 1-phosphate. Protein N(pi)-phospho-L-histidine + D-Fructose <=> Protein histidine + D-Fructose 1-phosphate (R03232, EC 2.7.1.202). Catalysed by fructose PTS system EIIBC or EIIC component: KTR9_2133.
* beta-D-Glucose <=> beta-D-Glucose 6-phosphate. ATP + beta-D-Glucose <=> ADP + beta-D-Glucose 6-phosphate (R01600, EC 2.7.1.2). Catalysed by glucokinase: KTR9_3032.
* beta-D-Glucose <=> beta-D-Glucose 6-phosphate. Polyphosphate + beta-D-Glucose <=> Polyphosphate + beta-D-Glucose 6-phosphate (R02187, EC 2.7.1.63). Catalysed by polyphosphate glucokinase: KTR9_2161.
* CTP <=> CMP. CTP + H2O <=> CMP + Diphosphate (R00515, EC 3.6.1.9, 3.6.1.-). Catalysed by nucleoside triphosphate diphosphatase: KTR9_1475; nucleoside triphosphate pyrophosphatase: KTR9_1775.
* Cytidine <=> Uridine. Cytidine + H2O <=> Uridine + Ammonia (R01878, EC 3.5.4.5). Catalysed by cytidine deaminase: KTR9_1711.
* Uracil <=> Cytosine. Cytosine + H2O <=> Uracil + Ammonia (R00974, EC 3.5.4.1). Catalysed by cytosine/creatinine deaminase: KTR9_4058; cytosine/creatinine deaminase: KTR9_3428.
* CDP <=> CMP. ATP + CMP <=> ADP + CDP (R00512, EC 2.7.4.25). Catalysed by CMP/dCMP kinase: KTR9_2692.
* dCTP <=> dUTP. dCTP + H2O <=> dUTP + Ammonia (R02325, EC 3.5.4.13). Catalysed by dCTP deaminase: KTR9_4213.
* dUDP <=> dUMP. ATP + dUMP <=> ADP + dUDP (R02098, EC 2.7.4.9). Catalysed by dTMP kinase: KTR9_3613.
* L-Serine <=> Dehydroalanine. L-Serine <=> Dehydroalanine + H2O (R00590, EC 4.3.1.17). Catalysed by L-serine dehydratase: KTR9_1198.
* L-Serine <=> L-Cysteine. L-Serine + Hydrogen sulfide <=> L-Cysteine + H2O (R00891, EC 4.2.1.22). Catalysed by cystathionine beta-synthase: KTR9_1593.
* L-Serine <=> 5,10-Methylenetetrahydromethanopterin. L-Serine + 5,6,7,8-Tetrahydromethanopterin <=> 5,10-Methylenetetrahydromethanopterin + Glycine + H2O (R09099, EC 2.1.2.1). Catalysed by glycine hydroxymethyltransferase: KTR9_1624, KTR9_1858.
* Chitobiose <=> N-Acetyl-D-glucosamine. Chitobiose + H2O <=> 2 N-Acetyl-D-glucosamine (R00022, EC 3.2.1.52). Catalysed by beta-N-acetylhexosaminidase: KTR9_4301.
* Uroporphyrinogen I <=> Coproporphyrinogen I. Uroporphyrinogen I <=> Coproporphyrinogen I + 4 CO2 (R04972, EC 4.1.1.37). Catalysed by uroporphyrinogen decarboxylase: KTR9_2180.
* Protoporphyrin <=> Magnesium protoporphyrin. ATP + Protoporphyrin + Magnesium cation + H2O <=> ADP + Orthophosphate + Magnesium protoporphyrin + 2 H+ (R03877, EC 6.6.1.1). Catalysed by magnesium chelatase subunit D: KTR9_2061; magnesium chelatase subunit I: KTR9_1293.
* Heme <=> Heme O. Heme + H2O + trans,trans-Farnesyl diphosphate <=> Heme O + Diphosphate (R07411, EC 2.5.1.141). Catalysed by heme o synthase: KTR9_2292.
* Heme O <=> Heme A. Heme O + H2O + 2 Acceptor <=> Heme A + 2 Reduced acceptor (R07412, EC 1.17.99.9). Catalysed by heme a synthase: KTR9_2295.
* Heme <=> Biliverdin. Heme + 6 Reduced ferredoxin + 3 Oxygen + 6 H+ <=> Biliverdin + Fe2+ + CO + 6 Oxidized ferredoxin + 3 H2O (R11579, EC 1.14.15.20). Catalysed by heme oxygenase (biliverdin-producing, ferredoxin): KTR9_3073.
* Hydroxyproline <=> L-1-Pyrroline-3-hydroxy-5-carboxylate. Hydroxyproline + NAD+ <=> L-1-Pyrroline-3-hydroxy-5-carboxylate + NADH + H+ (R03291, EC 1.5.1.2). Catalysed by pyrroline-5-carboxylate reductase: KTR9_0904.
* Hydroxyproline <=> L-1-Pyrroline-3-hydroxy-5-carboxylate. Hydroxyproline + NADP+ <=> L-1-Pyrroline-3-hydroxy-5-carboxylate + NADPH + H+ (R03293, EC 1.5.1.2). Catalysed by pyrroline-5-carboxylate reductase: KTR9_0904.
* alpha-D-Ribose 1-phosphate <=> D-Ribose 5-phosphate (R01057, EC 5.4.2.2). Catalysed by phosphoglucomutase: KTR9_3478.
* UMP <=> UTP. UTP + H2O <=> UMP + Diphosphate (R00662, EC 3.6.1.9, 3.6.1.-). Catalysed by nucleoside triphosphate diphosphatase: KTR9_1475; nucleoside triphosphate pyrophosphatase: KTR9_1775.
* UMP <=> Uracil. UMP + Diphosphate <=> Uracil + 5-Phospho-alpha-D-ribose 1-diphosphate (R00966, EC 2.4.2.9). Catalysed by uracil phosphoribosyltransferase: KTR9_1717, KTR9_2604; pyrimidine operon attenuation protein / uracil phosphoribosyltransferase: KTR9_2252.
* Thiamin diphosphate <=> Thiamin monophosphate. Thiamin diphosphate + H2O <=> Thiamin monophosphate + Orthophosphate (R00615, EC 3.6.1.-). Catalysed by ribosome biogenesis GTPase / thiamine phosphate phosphatase: KTR9_2531, KTR9_3599.
* Thiamin diphosphate <=> Thiamin triphosphate. Thiamin diphosphate + ADP <=> Thiamin triphosphate + AMP (R11319, EC 2.7.4.3). Catalysed by adenylate kinase: KTR9_3649.
* Inositol 1-phosphate <=> myo-Inositol. Inositol 1-phosphate + H2O <=> myo-Inositol + Orthophosphate (R01185, EC 3.1.3.25). Catalysed by myo-inositol-1(or 4)-monophosphatase: KTR9_2162, KTR9_2949.
* 1-Phosphatidyl-D-myo-inositol <=> Phosphatidyl-myo-inositol monomannoside. GDP-D-mannose + 1-Phosphatidyl-D-myo-inositol <=> GDP + Phosphatidyl-myo-inositol monomannoside (R12038, EC 2.4.1.345). Catalysed by phosphatidyl-myo-inositol alpha-mannosyltransferase: KTR9_2208.
* Phosphatidyl-myo-inositol monomannoside <=> Triacylated phosphatidyl-myo-inositol monomannoside. Acyl-CoA + Phosphatidyl-myo-inositol monomannoside <=> CoA + Triacylated phosphatidyl-myo-inositol monomannoside (R12039, EC 2.3.1.265). Catalysed by phosphatidylinositol dimannoside acyltransferase: KTR9_2207.
* Triacylated phosphatidyl-myo-inositol monomannoside <=> Triacylated phosphatidyl-myo-inositol dimannoside. GDP-D-mannose + Triacylated phosphatidyl-myo-inositol monomannoside <=> GDP + Triacylated phosphatidyl-myo-inositol dimannoside (R12041, EC 2.4.1.346). Catalysed by phosphatidyl-myo-inositol dimannoside synthase: KTR9_3037.
* Triacylated phosphatidyl-myo-inositol dimannoside <=> Triacylated phosphatidyl-myo-inositol trimannoside. GDP-D-mannose + Triacylated phosphatidyl-myo-inositol dimannoside <=> GDP + Triacylated phosphatidyl-myo-inositol trimannoside (R11994, EC 2.4.1.-). Catalysed by alpha-1,6-mannosyltransferase: KTR9_1907.
* Phosphatidyl-myo-inositol monomannoside <=> Phosphatidyl-myo-inositol dimannoside. GDP-D-mannose + Phosphatidyl-myo-inositol monomannoside <=> GDP + Phosphatidyl-myo-inositol dimannoside (R12040, EC 2.4.1.346). Catalysed by phosphatidyl-myo-inositol dimannoside synthase: KTR9_3037.
* Phosphatidyl-myo-inositol dimannoside <=> Triacylated phosphatidyl-myo-inositol dimannoside. Acyl-CoA + Phosphatidyl-myo-inositol dimannoside <=> CoA + Triacylated phosphatidyl-myo-inositol dimannoside (R12042, EC 2.3.1.265). Catalysed by phosphatidylinositol dimannoside acyltransferase: KTR9_2207.
* Menaquinone <=> Menaquinol. Menaquinone + H+ + NADH <=> Menaquinol + NAD+ (R02964, EC 1.6.5.2). Catalysed by NAD(P)H dehydrogenase (quinone): KTR9_0042; NAD(P)H dehydrogenase (quinone): KTR9_3131.
* 2-Polyprenyl-6-methoxy-1,4-benzoquinone <=> 2-Polyprenyl-3-methyl-6-methoxy-1,4-benzoquinone. 2-Polyprenyl-6-methoxy-1,4-benzoquinone + S-Adenosyl-L-methionine <=> 2-Polyprenyl-3-methyl-6-methoxy-1,4-benzoquinone + S-Adenosyl-L-homocysteine (R08774). Catalysed by demethylmenaquinone methyltransferase / 2-methoxy-6-polyprenyl-1,4-benzoquinol methylase: KTR9_0963.
* Links Ubiquinol and Ubiquinone. 2 Ubiquinol + Oxygen + 4 H+ <=> 2 Ubiquinone + 2 H2O + 4 H+ (R11325, EC 7.1.1.7). Catalysed by cytochrome bd ubiquinol oxidase subunit I: KTR9_0852; cytochrome bd ubiquinol oxidase subunit II: KTR9_0853.
* meso-2,6-Diaminoheptanedioate <=> UDP-N-acetylmuramoyl-L-alanyl-gamma-D-glutamyl-meso-2,6-diaminopimelate. ATP + UDP-N-acetylmuramoyl-L-alanyl-D-glutamate + meso-2,6-Diaminoheptanedioate <=> ADP + Orthophosphate + UDP-N-acetylmuramoyl-L-alanyl-gamma-D-glutamyl-meso-2,6-diaminopimelate (R02788, EC 6.3.2.13). Catalysed by UDP-N-acetylmuramoyl-L-alanyl-D-glutamate--2,6-diaminopimelate ligase: KTR9_3013, KTR9_4048.
* UDP-N-acetylmuramoyl-L-alanyl-gamma-D-glutamyl-meso-2,6-diaminopimelate <=> UDP-N-acetylmuramoyl-L-alanyl-D-glutamyl-6-carboxy-L-lysyl-D-alanyl-D-alanine. ATP + UDP-N-acetylmuramoyl-L-alanyl-gamma-D-glutamyl-meso-2,6-diaminopimelate + D-Alanyl-D-alanine <=> ADP + Orthophosphate + UDP-N-acetylmuramoyl-L-alanyl-D-glutamyl-6-carboxy-L-lysyl-D-alanyl-D-alanine (R04617, EC 6.3.2.10). Catalysed by UDP-N-acetylmuramoyl-tripeptide--D-alanyl-D-alanine ligase: KTR9_0339.
* UDP-N-acetylmuramoyl-L-alanyl-D-glutamyl-6-carboxy-L-lysyl-D-alanyl-D-alanine <=> Undecaprenyl-diphospho-N-acetylmuramoyl-L-alanyl-D-glutamyl-meso-2,6-diaminopimeloyl-D-alanyl-D-alanine. UDP-N-acetylmuramoyl-L-alanyl-D-glutamyl-6-carboxy-L-lysyl-D-alanyl-D-alanine + di-trans,poly-cis-Undecaprenyl phosphate <=> UMP + Undecaprenyl-diphospho-N-acetylmuramoyl-L-alanyl-D-glutamyl-meso-2,6-diaminopimeloyl-D-alanyl-D-alanine (R05630, EC 2.7.8.13). Catalysed by phospho-N-acetylmuramoyl-pentapeptide-transferase: KTR9_3011.
